pso_input (HerbertYao/algal-pcFBA): Alanine and aspartate metabolism
Organism: Chlamydomonas reinhardtii
21 reactions and 31 genes.

1. alanine aminotransferase, mitochondrial (AAT)
   2-Oxoglutarate [mitochondria] + L-Alanine [mitochondria] + 4.2735 enzyme_AAT <=> L-Glutamate [mitochondria] + Pyruvate [mitochondria] + 4.2735 enzyme_AAT_rev
   Genes: Cre10.g451950.t1.2 or Cre06.g284700.t1.2

2. aspartate aminotransferase, mitochondrial (ASPATm)
   2-Oxoglutarate [mitochondria] + L-Aspartate [mitochondria] + 4.2735 enzyme_ASPATm <=> L-Glutamate [mitochondria] + Oxaloacetate [mitochondria] + 4.2735 enzyme_ASPATm_rev
   Genes: Cre02.g097900.t1.2 or Cre09.g387726.t1.1 or Cre06.g257950.t1.2 or Cre02.g147302.t1.1

3. pyruvate dehydrogenase (lipoamide), mitochondrial irreversible (PDHam1mi), EC 1.2.4.1, 2.2.1.6, 4.1.1.1
   H+ [mitochondria] + Pyruvate [mitochondria] + Thiamine diphosphate [mitochondria] + 4.2735 enzyme_PDHam1mi => 2-(alpha-Hydroxyethyl)thiamine diphosphate [mitochondria] + CO2 [mitochondria] + 4.2735 enzyme_PDHam1mi_rev
   Genes: (Cre16.g677026.t1.1 and Cre07.g337650.t1.2) or (Cre16.g677026.t1.1 and Cre03.g165700.t1.1) or (Cre01.g055453.t1.1 and Cre09.g386758.t1.1)

4. Pyruvate dehydrogenase (lipoamide), mitochondrial irreversible (PDHam2mi), EC 1.2.4.1
   2-(alpha-Hydroxyethyl)thiamine diphosphate [mitochondria] + Lipoamide [mitochondria] + 4.2735 enzyme_PDHam2mi => S-Acetyldihydrolipoamide [mitochondria] + Thiamine diphosphate [mitochondria] + 4.2735 enzyme_PDHam2mi_rev
   Genes: (Cre16.g677026.t1.1 and Cre07.g337650.t1.2) or (Cre16.g677026.t1.1 and Cre03.g165700.t1.1) or (Cre01.g055453.t1.1 and Cre09.g386758.t1.1)

5. pyruvate dehydrogenase (dihydrolipoamide acetyltransferase) (PDHe2r), EC 2.3.1.12, 2.3.1.168
   S-Acetyldihydrolipoamide [mitochondria] + CoA [mitochondria] + 4.2735 enzyme_PDHe2r <=> Acetyl-CoA [mitochondria] + Dihydrolipoamide [mitochondria] + 4.2735 enzyme_PDHe2r_rev
   Genes: Cre06.g252550.t1.1 or Cre09.g386735.t1.1

6. alanine---tRNA ligase (ALATLm)
   L-Alanine [mitochondria] + ATP [mitochondria] + tRNA(Ala) [mitochondria] + 4.2735 enzyme_ALATLm => L-Alanyl-tRNA(Ala) [mitochondria] + AMP [mitochondria] + H+ [mitochondria] + Diphosphate [mitochondria] + 4.2735 enzyme_ALATLm_rev
   Genes: Cre02.g143200.t1.1 or (Cre08.g368900.t1.2 or Cre08.g368900.t2.1)

7. asparagine---tRNA ligase (ASNTLm)
   L-Asparagine [mitochondria] + ATP [mitochondria] + tRNA(Asn) [mitochondria] + 4.2735 enzyme_ASNTLm => AMP [mitochondria] + L-Asparaginyl-tRNA(Asn) [mitochondria] + H+ [mitochondria] + Diphosphate [mitochondria] + 4.2735 enzyme_ASNTLm_rev
   Genes: Cre03.g193800.t1.1

8. L-aspartate oxidase, mitochondria (ASPOm), EC 1.4.3.16, 1.4.3.2
   L-Aspartate [mitochondria] + H2O [mitochondria] + O2 [mitochondria] + 4.2735 enzyme_ASPOm => Hydrogen peroxide [mitochondria] + Ammonium [mitochondria] + Oxaloacetate [mitochondria] + 4.2735 enzyme_ASPOm_rev
   Genes: Cre12.g528450.t1.2

9. aspartate---tRNA ligase (ASPTLm)
   L-Aspartate [mitochondria] + ATP [mitochondria] + tRNA(Asp) [mitochondria] + 4.2735 enzyme_ASPTLm => AMP [mitochondria] + L-Aspartyl-tRNA(Asp) [mitochondria] + Diphosphate [mitochondria] + 4.2735 enzyme_ASPTLm_rev
   Genes: Cre09.g390986.t1.1 or Cre06.g279150.t1.2

10. alanine---glyoxylate aminotransferase (AGAT)
   L-Alanine [mitochondria] + Glyoxylate [mitochondria] + 4.2735 enzyme_AGAT => Glycine [mitochondria] + Pyruvate [mitochondria] + 4.2735 enzyme_AGAT_rev
   Genes: Cre03.g182800.t1.1 or Cre16.g650650.t1.1 or Cre06.g294650.t1.2

11. alanine---glyoxylate aminotransferase, glyoxysome (AGATx)
   L-Alanine [glyoxysome] + Glyoxylate [glyoxysome] + 4.2735 enzyme_AGATx => Glycine [glyoxysome] + Pyruvate [glyoxysome] + 4.2735 enzyme_AGATx_rev
   Genes: Cre03.g182800.t1.1 or Cre16.g650650.t1.1 or Cre06.g294650.t1.2

12. asparaginase (ASPSE), EC 3.5.1.1, 3.5.1.38, 3.5.5.4
   L-Asparagine [glyoxysome] + H+ [glyoxysome] + H2O [glyoxysome] + 4.2735 enzyme_ASPSE => L-Aspartate [glyoxysome] + Ammonium [glyoxysome] + 4.2735 enzyme_ASPSE_rev
   Genes: Cre13.g576150.t1.1 or (Cre08.g385400.t1.2 or Cre08.g385400.t2.1)

13. Pyruvate carboxylase (PCr)
   ATP [cytosol] + Bicarbonate [cytosol] + Pyruvate [cytosol] + 4.2735 enzyme_PCr => ADP [cytosol] + H+ [cytosol] + Oxaloacetate [cytosol] + Phosphate [cytosol] + 4.2735 enzyme_PCr_rev
   Genes: Cre06.g258700.t1.1

14. L-aspartate oxidase (ASPO)
   L-Aspartate [cytosol] + H2O [cytosol] + O2 [cytosol] + 4.2735 enzyme_ASPO => Hydrogen peroxide [cytosol] + Ammonium [cytosol] + Oxaloacetate [cytosol] + 4.2735 enzyme_ASPO_rev
   Genes: Cre12.g528450.t1.2

15. asparagine---tRNA ligase (ASNTL)
   L-Asparagine [cytosol] + ATP [cytosol] + tRNA(Asn) [cytosol] + 4.2735 enzyme_ASNTL => AMP [cytosol] + L-Asparaginyl-tRNA(Asn) [cytosol] + H+ [cytosol] + Diphosphate [cytosol] + 4.2735 enzyme_ASNTL_rev
   Genes: Cre03.g193800.t1.1

16. Asparagine-tRNA aminoacylhydrolase (ASNTAH)
   L-Asparaginyl-tRNA(Asn) [cytosol] + H2O [cytosol] + 4.2735 enzyme_ASNTAH => L-Asparagine [cytosol] + tRNA(Asn) [cytosol] + 4.2735 enzyme_ASNTAH_rev
   Genes: Cre17.g747297.t1.1 or Cre02.g076600.t1.2

17. aspartate---tRNA ligase (ASPTL)
   L-Aspartate [cytosol] + ATP [cytosol] + tRNA(Asp) [cytosol] + 4.2735 enzyme_ASPTL => AMP [cytosol] + L-Aspartyl-tRNA(Asp) [cytosol] + H+ [cytosol] + Diphosphate [cytosol] + 4.2735 enzyme_ASPTL_rev
   Genes: Cre06.g279150.t1.2

18. Aspartate-tRNA aminoacylhydrolase (ASPTAH)
   L-Aspartyl-tRNA(Asp) [cytosol] + H2O [cytosol] + 4.2735 enzyme_ASPTAH => L-Aspartate [cytosol] + tRNA(Asp) [cytosol] + 4.2735 enzyme_ASPTAH_rev
   Genes: Cre17.g747297.t1.1 or Cre02.g076600.t1.2

19. asparagine synthase (glutamine-hydrolysing) (ASPS)
   L-Aspartate [cytosol] + ATP [cytosol] + L-Glutamine [cytosol] + H2O [cytosol] + 4.2735 enzyme_ASPS => AMP [cytosol] + L-Asparagine [cytosol] + L-Glutamate [cytosol] + H+ [cytosol] + Diphosphate [cytosol] + 4.2735 enzyme_ASPS_rev
   Genes: Cre01.g004300.t1.2 or Cre07.g321050.t1.1

20. alanine---tRNA ligase (ALATL), EC 6.1.1.7
   L-Alanine [cytosol] + ATP [cytosol] + tRNA(Ala) [cytosol] + 4.2735 enzyme_ALATL => L-Alanyl-tRNA(Ala) [cytosol] + AMP [cytosol] + H+ [cytosol] + Diphosphate [cytosol] + 4.2735 enzyme_ALATL_rev
   Genes: Cre02.g143200.t1.1

21. Alanine-tRNA aminoacylhydrolase (ALATAH)
   L-Alanyl-tRNA(Ala) [cytosol] + H2O [cytosol] + 4.2735 enzyme_ALATAH => L-Alanine [cytosol] + tRNA(Ala) [cytosol] + 4.2735 enzyme_ALATAH_rev
   Genes: Cre17.g747297.t1.1 or Cre02.g076600.t1.2

Genes: Cre10.g451950.t1.2, Cre06.g284700.t1.2, Cre02.g143200.t1.1, Cre08.g368900.t1.2, Cre08.g368900.t2.1, Cre03.g193800.t1.1, Cre12.g528450.t1.2, Cre09.g390986.t1.1, Cre06.g279150.t1.2, Cre17.g747297.t1.1, Cre02.g076600.t1.2, Cre03.g182800.t1.1, Cre16.g650650.t1.1, Cre06.g294650.t1.2, Cre01.g004300.t1.2, Cre07.g321050.t1.1, Cre13.g576150.t1.1, Cre08.g385400.t1.2, Cre08.g385400.t2.1, Cre02.g097900.t1.2, Cre09.g387726.t1.1, Cre06.g257950.t1.2, Cre02.g147302.t1.1, Cre06.g252550.t1.1, Cre09.g386735.t1.1, Cre16.g677026.t1.1, Cre07.g337650.t1.2, Cre03.g165700.t1.1, Cre01.g055453.t1.1, Cre09.g386758.t1.1, Cre06.g258700.t1.1